Nucleotide salvage pathway in Staphylococcus aureus M0250
Subsystem of AGORA2 Staphylococcus aureus M0250, a genome-scale metabolic model of Staphylococcus aureus M0250, version 2.01. It holds 4 reactions and 4 genes.

1. Adenine Phosphoribosyltransferase, EC 2.4.2.7, 2.4.2.8
   Adenine + 5-Phospho-alpha-D-ribose 1-diphosphate => AMP + Diphosphate  (cytosol)
   Genes: UGK_RS17075

2. Guanine Phosphoribosyltransferase, EC 2.4.2.22, 2.4.2.7, 2.4.2.8
   Guanine + 5-Phospho-alpha-D-ribose 1-diphosphate => GMP + Diphosphate  (cytosol)
   Genes: UGK_RS11265

3. Hypoxanthine Phosphoribosyltransferase (Hypoxanthine), EC 2.4.2.8
   Hypoxanthine + 5-Phospho-alpha-D-ribose 1-diphosphate => IMP + Diphosphate  (cytosol)
   Genes: UGK_RS11265

4. uracil phosphoribosyltransferase, EC 2.4.2.9
   5-Phospho-alpha-D-ribose 1-diphosphate + uracil => Diphosphate + UMP  (cytosol)
   Genes: (UGK_RS05990 or UGK_RS14620) and UGK_RS14620